Phospholipid Biosynthesis CL(14:0/15:0cycw5/14:0/17:0cycw7) (SMP0602886)

Organism: Escherichia coli APEC O1
Category: Metabolite Pathway / Metabolic

Description:
Phospholipids are membrane components in E. coli. The major phospholipids of E. coli are phosphatidylethanolamine, phosphatidylglycerol, and cardiolipin. All phospholipids contain sn-glycerol-3-phosphate esterified with fatty acids at the sn-1 and sn-2 positions. The reaction starts from a glycerone phosphate (dihydroxyacetone phosphate) produced in glycolysis. The glycerone phosphate is transformed into an sn-glycerol 3-phosphate (glycerol 3 phosphate) by NADPH-driven glycerol-3-phosphate dehydrogenase. sn-Glycerol 3-phosphate is transformed to a 1-acyl-sn-glycerol 3-phosphate (lysophosphatidic acid). This can be achieved by an sn-glycerol-3-phosphate acyltransferase that interacts either with a long-chain acyl-CoA or with an acyl-[acp]. The 1-acyl-sn-glycerol 3-phosphate is transformed into a 1,2-diacyl-sn-glycerol 3-phosphate (phosphatidic acid) through a 1-acylglycerol-3-phosphate O-acyltransferase. This compound is then converted into a CPD-diacylglycerol through a CTP phosphatidate cytididyltransferase. CPD-diacylglycerol can be transformed either into an L-1-phosphatidylserine or an L-1-phosphatidylglycerol-phosphate through a phosphatidylserine synthase or a phosphatidylglycerophosphate synthase, respectively. The L-1-phosphatidylserine transforms into L-1-phosphatidylethanolamine through a phosphatidylserine decarboxylase. On the other hand, L-1-phosphatidylglycerol-phosphate gets transformed into an L-1-phosphatidyl-glycerol through a phosphatidylglycerophosphatase. These 2 products combine to produce a cardiolipin and an ethanolamine. The L-1 phosphatidyl-glycerol can also interact with cardiolipin synthase resulting in a glycerol and a cardiolipin.

References:
PMID 8041620, PMID 9278503, PMID 16738553, PMID 10074094, PMID 6251087, PMID 6997313, PMID 1557036, PMID 2995358, PMID 2002065, PMID 9205837, PMID 3042771, PMID 7610040, PMID 3003065, PMID 8195097, PMID 9097040, PMID 2846511, PMID 8940025